Pyruvate metabolism in Spirochaeta coccoides (strain ATCC BAA-1237 / DSM 17374 / SPN1)
Subsystem of Path2Models BMID000000141180, a genome-scale metabolic model of Spirochaeta coccoides (strain ATCC BAA-1237 / DSM 17374 / SPN1). It holds 33 reactions and 32 genes.
The model assigns no subsystems; reactions are grouped by the KEGG pathway of their KEGG reaction, so a group may be only a fragment of its pathway. Arrows are two-way because the pipeline did not curate directions.

- CoA + acetyl phosphate(2-) <=> acetyl-CoA(4-) + phosphate in the intracellular. acetyl-CoA:phosphate acetyltransferase (EC 2.3.1.8), encoded by Spico_1011. KEGG R00230.
- dihydrolipoylprotein + acetyl-CoA(4-) <=> CoA + [Dihydrolipoyllysine-residue acetyltransferase] S-acetyldihydrolipoyllysine in the intracellular. acetyl-CoA:enzyme N6-(dihydrolipoyl)lysine S-acetyltransferase (EC 2.3.1.12), encoded by Spico_1653 or Spico_1652. KEGG R02569.
- H(+) + [Dihydrolipoyllysine-residue acetyltransferase] S-acetyldihydrolipoyllysine + Thiamine diphosphate <=> 2-Hydroxyethyl-ThPP + Enzyme N6-(lipoyl)lysine in the intracellular. R03270 (EC 1.2.4.1), encoded by Spico_1652 or Spico_1653. KEGG R03270.
- H(+) + H(+) + pyruvate + Thiamine diphosphate <=> CO(2) + 2-Hydroxyethyl-ThPP in the intracellular. pyruvate:thiamin diphosphate acetaldehydetransferase (decarboxylating) (EC 1.2.4.1, 2.2.1.6, 4.1.1.1), encoded by Spico_0320 or Spico_0328 or Spico_1652 or Spico_1653. KEGG R00014.
- H(+) + oxaloacetate + GTP <=> CO(2) + GDP(2-) + phosphoenolpyruvate in the intracellular. GTP:oxaloacetate carboxy-lyase (adding GTP;phosphoenolpyruvate-forming) (EC 4.1.1.32), encoded by Spico_1316. KEGG R00431.
- H(+) + CO(2) + phosphoenolpyruvate + IDP <=> ITP(3-) + oxaloacetate in the intracellular. ITP:oxaloacetate carboxy-lyase (adding ITP; phosphoenolpyruvate-forming) (EC 4.1.1.32, 4.1.1.49), encoded by Spico_1316. KEGG R00726.
- pyruvate + ATP + bicarbonate <=> H(+) + oxaloacetate + ADP + phosphate in the intracellular. Pyruvate:carbon-dioxide ligase (ADP-forming) (EC 6.4.1.1), encoded by Spico_1310 or Spico_0318 or Spico_1173. KEGG R00344.
- H(+) + oxaloacetate <=> CO(2) + pyruvate in the intracellular. oxaloacetate carboxy-lyase (pyruvate-forming) (EC 1.1.1.38, 1.1.1.40, 4.1.1.-, 4.1.1.3), encoded by Spico_0318 or Spico_1173 or Spico_1310. KEGG R00217, R00219.
- NAD(+) + (S)-malate <=> NADH(2-) + CO(2) + pyruvate in the intracellular. (S)-malate:NAD+ oxidoreductase (decarboxylating) (EC 1.1.1.38, 1.1.1.39, 1.1.1.40, 4.1.1.3), encoded by Spico_1680. KEGG R00214.
- H(+) + CO(2) + reduced ferredoxin + acetyl-CoA(4-) <=> CoA + oxidized ferredoxin + pyruvate in the intracellular. pyruvate:ferredoxin 2-oxidoreductase (CoA-acetylating) (EC 1.2.7.-, 1.2.7.1), encoded by Spico_0095 or Spico_0105 or Spico_1550 or Spico_1652 or Spico_1653 or Spico_1805. KEGG R01196.
- H(+) + NADH(2-) + pyruvate <=> (S)-lactate + NAD(+) in the intracellular. (S)-Lactate:NAD+ oxidoreductase (EC 1.1.1.27), encoded by Spico_1643. KEGG R00703.
- 2 H(+) + pyruvate + 2 ferrocytochrome c <=> (S)-lactate + 2 ferricytochrome c in the intracellular. (S)-Lactate:ferricytochrome-c 2-oxidoreductase (EC 1.1.2.3), encoded by Spico_1643. KEGG R00196.
- pyruvate + (S)-malate <=> (S)-lactate + oxaloacetate in the intracellular. (S)-Lactate:oxaloacetate oxidoreductase (EC 1.1.99.7), encoded by Spico_1643. KEGG R01447.
- CO(2) + ADP + phosphoenolpyruvate <=> ATP + oxaloacetate in the intracellular. ATP:oxaloacetate carboxy-lyase (transphosphorylating;phosphoenolpyruvate-forming) (EC 4.1.1.49), encoded by Spico_1316. KEGG R00341.
- H(+) + oxaloacetate + phosphate <=> CO(2) + H2O + phosphoenolpyruvate in the intracellular. phosphate:oxaloacetate carboxy-lyase (adding phosphate;phosphoenolpyruvate-forming) (EC 4.1.1.31), encoded by Spico_1316. KEGG R00345.
- pyruvate + ATP <=> H(+) + ADP + phosphoenolpyruvate in the intracellular. ATP:pyruvate 2-O-phosphotransferase (EC 2.7.1.40), encoded by Spico_0349. KEGG R00200.
- pyruvate + ATP + phosphate <=> H(+) + diphosphate(3-) + AMP + phosphoenolpyruvate in the intracellular. ATP:pyruvate,phosphate phosphotransferase (EC 2.7.9.1), encoded by Spico_0628. KEGG R00206.
- pyruvate + ribonucleoside triphosphate <=> ribonucleoside diphosphate + phosphoenolpyruvate in the intracellular. NTP:pyruvate O2-phosphotransferase (EC 2.7.1.40), encoded by Spico_0349. KEGG R02320.
- H2O + pyruvate + ATP <=> 2 H(+) + AMP + phosphoenolpyruvate + phosphate in the intracellular. ATP:pyruvate,water phosphotransferase (EC 2.7.9.2), encoded by Spico_0349. KEGG R00199.
- H(+) + acetate + ATP <=> diphosphate(3-) + acetyl AMP in the intracellular. ATP:acetate adenylyltransferase (EC 6.2.1.1), encoded by Spico_1567. KEGG R00316.
- H(+) + AMP + acetyl-CoA(4-) <=> CoA + acetyl AMP in the intracellular. acetyl adenylate:CoA acetyltransferase (EC 6.2.1.1), encoded by Spico_1567. KEGG R00236.
- acetyl phosphate(2-) + phosphate <=> diphosphate(3-) + acetate in the intracellular. diphosphate:acetate phosphotransferase (EC 2.7.2.12), encoded by Spico_0875. KEGG R00320.
- H2O + acetaldehyde + NAD(+) <=> 2 H(+) + NADH(2-) + acetate in the intracellular. Acetaldehyde:NAD+ oxidoreductase (EC 1.17.1.4, 1.2.1.18, 1.2.1.19, 1.2.1.21, 1.2.1.22, 1.2.1.24, 1.2.1.28, 1.2.1.3, 1.2.1.31, 1.2.1.32, 1.2.1.36, 1.2.1.39, 1.2.1.41, 1.2.1.46, 1.2.1.47, 1.2.1.48, 1.2.1.5, 1.2.1.69, 1.2.1.8, 1.5.1.12), encoded by Spico_0892. KEGG R00710.
- acetyl phosphate(2-) + ADP <=> acetate + ATP in the intracellular. ATP:acetate phosphotransferase (EC 2.7.2.1, 2.7.2.15), encoded by Spico_0875. KEGG R00315.
- H2O + NADP(+) + acetaldehyde <=> 2 H(+) + acetate + NADPH in the intracellular. Acetaldehyde:NADP+ oxidoreductase (EC 1.2.1.3, 1.2.1.4, 1.2.1.5), encoded by Spico_0892. KEGG R00711.
- CoA + acetate + ATP <=> acetyl-CoA(4-) + ADP + phosphate in the intracellular. Acetate:CoA ligase (ADP-forming) (EC 6.2.1.13), encoded by Spico_1567. KEGG R00229.
- H2O + acetyl-CoA(4-) + 3-methyl-2-oxobutanoate <=> H(+) + CoA + (2S)-2-isopropylmalate(2-) in the intracellular. acetyl-CoA:3-methyl-2-oxobutanoate C-acetyltransferase (thioester-hydrolysing, carboxymethyl-forming) (EC 2.3.3.13, 4.1.3.12), encoded by Spico_0322 or Spico_0323. KEGG R01213.
- CoA + pyruvate <=> acetyl-CoA(4-) + formate in the intracellular. Acetyl-CoA:formate C-acetyltransferase (EC 1.97.1.4, 2.3.1.54), encoded by Spico_0095 or Spico_0105 or Spico_1550 or Spico_1652 or Spico_1653. KEGG R00212.
- H(+) + NADH(2-) + acetyl-CoA(4-) <=> CoA + acetaldehyde + NAD(+) in the intracellular. acetaldehyde:NAD+ oxidoreductase (CoA-acetylating) (EC 1.2.1.10), encoded by Spico_0344. KEGG R00228.
- H(+) + NADH(2-) + Enzyme N6-(lipoyl)lysine <=> dihydrolipoylprotein + NAD(+) in the intracellular. enzyme N6-(dihydrolipoyl)lysine:NAD+ oxidoreductase (EC 1.8.1.4), encoded by Spico_1652 or Spico_1292 or Spico_1651 or Spico_1653. KEGG R07618.
- H(+) + malonyl-CoA(5-) + ADP + phosphate <=> acetyl-CoA(4-) + ATP + bicarbonate in the intracellular. Acetyl-CoA:carbon-dioxide ligase (ADP-forming) (EC 6.4.1.2), encoded by Spico_1563 or Spico_1564 or Spico_1565 or Spico_1566. KEGG R00742.
- succinate(2-) + Ubiquinone <=> Ubiquinol + fumarate(2-) in the intracellular. Succinate:ubiquinone oxidoreductase (EC 1.3.5.1), encoded by Spico_0350. KEGG R02164.
- H2O + fumarate(2-) <=> (S)-malate in the intracellular. (S)-malate hydro-lyase (fumarate-forming) (EC 4.2.1.2), encoded by Spico_1442 or Spico_1443. KEGG R01082.